One subsystem of EMBL GEMs Nocardia soli Y48, a genome-scale metabolic model of Nocardia soli Y48: 19 reactions and 23 genes.
The model file names no subsystems; reactions are grouped by the subsystem or pathway that their identifiers have in BiGG, VMH, KEGG or MetaCyc, so a group may be only a fragment of its pathway.

1. 3-deoxy-D-arabino-heptulosonate 7-phosphate synthetase, EC 2.5.1.54
   D-Erythrose 4-phosphate + H2O + Phosphoenolpyruvate -> 2-Dehydro-3-deoxy-D-arabino-heptonate 7-phosphate + Phosphate  (cytosol)
   Genes: WP_071926259.1 or WP_071927258.1 or WP_084759766.1

2. 3-dehydroquinate synthase, EC 4.2.3.4
   2-Dehydro-3-deoxy-D-arabino-heptonate 7-phosphate -> 3-Dehydroquinate + Phosphate  (cytosol)
   Genes: WP_071928930.1

3. 3-dehydroquinate dehydratase, irreversible, EC 4.2.1.10
   3-Dehydroquinate -> 3-Dehydroshikimate + H2O  (cytosol)
   Genes: WP_071930892.1

4. Shikimate dehydrogenase, EC 1.1.1.282
   3-Dehydroshikimate + H+ + NADPH <-> NADP+ + Shikimate  (cytosol)
   Genes: WP_071928936.1

5. Shikimate kinase, EC 2.7.1.71
   ATP + Shikimate -> ADP + H+ + Shikimate 5-phosphate  (cytosol)
   Genes: WP_084760918.1

6. 3-phosphoshikimate 1-carboxyvinyltransferase, EC 2.5.1.19
   Phosphoenolpyruvate + Shikimate 5-phosphate <-> 5-O-(1-Carboxyvinyl)-3-phosphoshikimate + Phosphate  (cytosol)
   Genes: WP_071928570.1 or WP_071929730.1

7. Chorismate synthase, EC 4.2.3.5
   5-O-(1-Carboxyvinyl)-3-phosphoshikimate -> Chorismate + Phosphate  (cytosol)
   Genes: WP_071931675.1

8. Anthranilate synthase, EC 4.1.3.27
   Chorismate + L-Glutamine -> Anthranilate + L-Glutamate + H+ + Pyruvate  (cytosol)
   Genes: WP_071927351.1

9. Anthranilate phosphoribosyltransferase, EC 2.4.2.18
   Anthranilate + 5-Phospho-alpha-D-ribose 1-diphosphate -> Diphosphate + N-(5-Phospho-D-ribosyl)anthranilate  (cytosol)
   Genes: WP_071927253.1

10. Phosphoribosylanthranilate isomerase (irreversible), EC 5.3.1.24
   N-(5-Phospho-D-ribosyl)anthranilate -> 1-(2-Carboxyphenylamino)-1-deoxy-D-ribulose 5-phosphate  (cytosol)
   Genes: WP_071927338.1 or WP_084760745.1

11. Indole-3-glycerol-phosphate synthase, EC 4.1.1.48
   1-(2-Carboxyphenylamino)-1-deoxy-D-ribulose 5-phosphate + H+ -> C'-(3-Indolyl)-glycerol 3-phosphate + CO2 + H2O  (cytosol)
   Genes: WP_071927353.1

12. Tryptophan synthase (indoleglycerol phosphate), EC 4.2.1.20
   C'-(3-Indolyl)-glycerol 3-phosphate + L-Serine -> Glyceraldehyde 3-phosphate + H2O + L-Tryptophan  (cytosol)
   Genes: WP_071927354.1 and WP_071927355.1

13. Tryptophan synthase (indoleglycerol phosphate), EC 4.2.1.20
   C'-(3-Indolyl)-glycerol 3-phosphate -> Glyceraldehyde 3-phosphate + Indole  (cytosol)
   Genes: WP_071927354.1 and WP_071927355.1

14. Tryptophan synthase (indole), EC 4.2.1.20
   Indole + L-Serine -> H2O + L-Tryptophan  (cytosol)
   Genes: WP_071927354.1 and WP_071927355.1

15. Phenylalanine transaminase, EC 2.6.1.9
   2-Oxoglutarate + L-Phenylalanine <-> L-Glutamate + Phenylpyruvate  (cytosol)
   Genes: WP_071925837.1 or WP_071925871.1 or WP_071926828.1 or WP_084761070.1

16. Tyrosine transaminase, EC 2.6.1.1, 2.6.1.5, 2.6.1.57
   2-Oxoglutarate + L-Tyrosine <-> 3-(4-Hydroxyphenyl)pyruvate + L-Glutamate  (cytosol)
   Genes: WP_071925837.1 or WP_071926828.1

17. Chorismate mutase, EC 5.4.99.5
   Chorismate -> Prephenate  (cytosol)

18. Prephenate dehydrogenase, EC 1.3.1.12
   NAD+ + Prephenate -> 3-(4-Hydroxyphenyl)pyruvate + CO2 + NADH  (cytosol)
   Genes: WP_084759366.1

19. Prephenate dehydratase, EC 4.2.1.91
   H+ + Prephenate -> CO2 + H2O + Phenylpyruvate  (cytosol)
   Genes: WP_071925723.1

Subsystem: Tyrosine, Tryptophan, and Phenylalanine Metabolism